# Biosynthesis of secondary metabolites - Petromyzon marinus (sea lamprey) (part 2 of 2)
KEGG pathway pmrn01110
Organism: Petromyzon marinus (sea lamprey) (Eukaryotes > Animals > other Vertebrates > Jawless fishes)
Genes are placed on KEGG's reference pathway by orthology. The organism may not use every step.

Further reactions:
- Phosphatidylcholine <=> Phosphatidate. Phosphatidylcholine + H2O <=> Phosphatidate + Choline (R01310, EC 3.1.4.4). Catalysed by phospholipase D1/2: 116952528, 116954540, 116956727; phospholipase D3/4: 116943323, 116947891.
- Phosphatidate <=> 1-Acyl-sn-glycerol 3-phosphate. Phosphatidate + CoA <=> 1-Acyl-sn-glycerol 3-phosphate + Acyl-CoA (R02241, EC 2.3.1.51). Catalysed by lysophosphatidate acyltransferase: 116957423, 116958137; lysocardiolipin and lysophospholipid acyltransferase: LCLAT1 (116947761); lysophospholipid acyltransferase 1/2: 116942671, 116946545; lysophosphatidic acid acyltransferase / lysophosphatidylinositol acyltransferase: AGPAT3 (116953018), AGPAT4 (116953295); lysophosphatidiate acyltransferase: AGPAT5 (116950919).
- 1,2-Diacyl-sn-glycerol <=> Phosphatidate. ATP + 1,2-Diacyl-sn-glycerol <=> ADP + Phosphatidate (R02240, EC 2.7.1.107). Catalysed by diacylglycerol kinase (ATP): DGKB (116938745), 116940025, DGKQ (116940696), 116941046, 116945674, 116952594, 116954547, DGKE (116955198).
- Links Triacylglycerol and 1,2-Diacyl-sn-glycerol. Triacylglycerol + CoA <=> 1,2-Diacyl-sn-glycerol + Acyl-CoA (R02251, EC 2.3.1.20). Catalysed by diacylglycerol O-acyltransferase 1: DGAT1 (116954039); diacylglycerol O-acyltransferase 2: 116937872.
- Phosphatidylcholine <=> (9Z,12Z,15Z)-Octadecatrienoic acid. Phosphatidylcholine + H2O <=> 1-Acyl-sn-glycero-3-phosphocholine + (9Z,12Z,15Z)-Octadecatrienoic acid (R07859, EC 3.1.1.4). Catalysed by secretory phospholipase A2: 116937493, 116940323, 116946826, 116946827, 116946955, 116946956, 116946958, 116946960, 116946991, 116950958; phospholipase B1, membrane-associated: 116953854; cytosolic phospholipase A2: PLA2G4F (116941294), PLA2G4A (116944815); calcium-independent phospholipase A2: PLA2G6 (116955191); HRAS-like suppressor 3: 116958681.
- Phosphatidylcholine <=> (9Z,12Z,15Z)-Octadecatrienoic acid. Phosphatidylcholine + H2O <=> 2-Acyl-sn-glycero-3-phosphocholine + (9Z,12Z,15Z)-Octadecatrienoic acid (R07860, EC 3.1.1.32). Catalysed by HRAS-like suppressor 3: 116958681.
- Phosphatidylethanolamine <=> 1,2-Diacyl-sn-glycerol. Phosphatidylethanolamine + H2O <=> 1,2-Diacyl-sn-glycerol + Ethanolamine phosphate (R02052, EC 3.1.4.62). Catalysed by sphingomyelin synthase / ceramide phosphoethanolamine synthase / phosphatidylethanolamine phospholipase C: 116956502, 116957745; ceramide phosphoethanolamine synthase / phosphatidylethanolamine phospholipase C: SAMD8 (116950652).
- Phosphatidylethanolamine <=> Phosphatidyl-N-methylethanolamine. S-Adenosyl-L-methionine + Phosphatidylethanolamine <=> S-Adenosyl-L-homocysteine + Phosphatidyl-N-methylethanolamine (R02056, EC 2.1.1.17). Catalysed by phosphatidylethanolamine/phosphatidyl-N-methylethanolamine N-methyltransferase: PEMT (116946104).
- Phosphatidyl-N-methylethanolamine <=> Phosphatidyl-N-dimethylethanolamine. S-Adenosyl-L-methionine + Phosphatidyl-N-methylethanolamine <=> S-Adenosyl-L-homocysteine + Phosphatidyl-N-dimethylethanolamine (R03424, EC 2.1.1.71). Catalysed by phosphatidylethanolamine/phosphatidyl-N-methylethanolamine N-methyltransferase: PEMT.
- Phosphatidyl-N-dimethylethanolamine <=> Phosphatidylcholine. S-Adenosyl-L-methionine + Phosphatidyl-N-dimethylethanolamine <=> S-Adenosyl-L-homocysteine + Phosphatidylcholine (R01320, EC 2.1.1.71). Catalysed by phosphatidylethanolamine/phosphatidyl-N-methylethanolamine N-methyltransferase: PEMT.
- Phosphatidylethanolamine <=> 1,2-Diacyl-sn-glycerol. CDP-ethanolamine + 1,2-Diacyl-sn-glycerol <=> CMP + Phosphatidylethanolamine (R02057, EC 2.7.8.1). Catalysed by ethanolaminephosphotransferase: SELENOI (116957618); choline/ethanolamine phosphotransferase: 116956389.
- Phosphatidylserine <=> Phosphatidylethanolamine. Phosphatidylethanolamine + L-Serine <=> Phosphatidylserine + Ethanolamine (R07376, EC 2.7.8.29). Catalysed by phosphatidylserine synthase 2: PTDSS2 (116939914), 116945620.
- ADP <=> ATP. ATP + NDP <=> ADP + Nucleoside triphosphate (R00331, EC 2.7.4.6). Catalysed by nucleoside-diphosphate kinase: 103091858, 116938091, NME6 (116945460), NME7 (116957151); adenylate/nucleoside-diphosphate kinase: AK9 (116937926).
- L-Ornithine <=> L-Glutamate 5-semialdehyde. L-Ornithine + 2-Oxoglutarate <=> L-Glutamate 5-semialdehyde + L-Glutamate (R00667, EC 2.6.1.13). Catalysed by ornithine--oxo-acid transaminase: OAT (116941395).
- L-Glutamate 5-semialdehyde <=> L-Glutamyl 5-phosphate. L-Glutamate 5-semialdehyde + Orthophosphate + NADP+ <=> L-Glutamyl 5-phosphate + NADPH + H+ (R03313, EC 1.2.1.41). Catalysed by delta-1-pyrroline-5-carboxylate synthetase: ALDH18A1.
- L-Ornithine <=> Putrescine. L-Ornithine <=> Putrescine + CO2 (R00670, EC 4.1.1.17). Catalysed by ornithine decarboxylase: 116946590, 116946591, 116946592, 116951662.
- S-Adenosylmethioninamine + Putrescine <=> Spermidine. S-Adenosylmethioninamine + Putrescine <=> 5'-Methylthioadenosine + Spermidine (R01920, EC 2.5.1.16). Catalysed by spermidine synthase: SRM (116939024).
- sn-Glycerol 3-phosphate <=> Glycerone phosphate. sn-Glycerol 3-phosphate + NAD+ <=> Glycerone phosphate + NADH + H+ (R00842, EC 1.1.1.8). Catalysed by glycerol-3-phosphate dehydrogenase (NAD+): 116938252, GPD1L (116941082).
- sn-Glycerol 3-phosphate <=> Glycerone phosphate. sn-Glycerol 3-phosphate + FAD <=> Glycerone phosphate + FADH2 (R00848, EC 1.1.5.3). Catalysed by glycerol-3-phosphate dehydrogenase: GPD2 (116938648).
- sn-Glycerol 3-phosphate <=> 1-Acyl-sn-glycerol 3-phosphate. sn-Glycerol 3-phosphate + Acyl-CoA <=> 1-Acyl-sn-glycerol 3-phosphate + CoA (R00851, EC 2.3.1.15). Catalysed by glycerol-3-phosphate O-acyltransferase 1/2: GPAM (116940558); glycerol-3-phosphate O-acyltransferase 3/4: 116941389, GPAT4 (116947467).
- D-Ribulose 5-phosphate <=> D-Xylulose 5-phosphate (R01529, EC 5.1.3.1). Catalysed by ribulose-phosphate 3-epimerase: RPE (116940818).
- 4-Hydroxy-3-polyprenylbenzoate <=> 3,4-Dihydroxy-5-polyprenylbenzoate. 4-Hydroxy-3-polyprenylbenzoate + 2 Reduced [2Fe-2S] ferredoxin + Oxygen + 2 H+ <=> 3,4-Dihydroxy-5-polyprenylbenzoate + 2 Oxidized [2Fe-2S] ferredoxin + H2O (R08770, EC 1.14.15.45). Catalysed by 4-hydroxy-3-polyprenylbenzoate 5-hydroxylase / 2-methoxy-6-polyprenylphenol 4-hydroxylase: COQ6 (116939560).
- 3,4-Dihydroxy-5-polyprenylbenzoate <=> 3-Methoxy-4-hydroxy-5-polyprenylbenzoate. 3,4-Dihydroxy-5-polyprenylbenzoate + S-Adenosyl-L-methionine <=> 3-Methoxy-4-hydroxy-5-polyprenylbenzoate + S-Adenosyl-L-homocysteine (R08771, EC 2.1.1.114). Catalysed by polyprenyldihydroxybenzoate methyltransferase / 3-demethylubiquinol 3-O-methyltransferase: COQ3 (116952949).
- 3-Methoxy-4-hydroxy-5-polyprenylbenzoate <=> 2-Polyprenyl-6-methoxyphenol. 3-Methoxy-4-hydroxy-5-polyprenylbenzoate <=> 2-Polyprenyl-6-methoxyphenol + CO2 (R08772, EC 4.1.1.130). Catalysed by 4-hydroxy-3-methoxy-5-polyprenylbenzoate decarboxylase: COQ4 (116957440).
- 2-Polyprenyl-6-methoxyphenol <=> 2-Polyprenyl-6-methoxy-1,4-benzoquinone. 2-Polyprenyl-6-methoxyphenol + Oxygen <=> 2-Polyprenyl-6-methoxy-1,4-benzoquinone + H2O (R08773, EC 1.14.13.-). Catalysed by 4-hydroxy-3-polyprenylbenzoate 5-hydroxylase / 2-methoxy-6-polyprenylphenol 4-hydroxylase: COQ6.
- 2-Polyprenyl-6-methoxy-1,4-benzoquinone <=> 2-Polyprenyl-3-methyl-6-methoxy-1,4-benzoquinone. 2-Polyprenyl-6-methoxy-1,4-benzoquinone + S-Adenosyl-L-methionine <=> 2-Polyprenyl-3-methyl-6-methoxy-1,4-benzoquinone + S-Adenosyl-L-homocysteine (R08774). Catalysed by 2-methoxy-6-polyprenyl-1,4-benzoquinol methylase: COQ5.
- 2-Polyprenyl-3-methyl-6-methoxy-1,4-benzoquinone <=> 2-Polyprenyl-3-methyl-5-hydroxy-6-methoxy-1,4-benzoquinone. 2-Polyprenyl-3-methyl-6-methoxy-1,4-benzoquinone + Reduced acceptor + Oxygen <=> 2-Polyprenyl-3-methyl-5-hydroxy-6-methoxy-1,4-benzoquinone + Acceptor + H2O (R08775, EC 1.14.13.-). Catalysed by 3-demethoxyubiquinol 3-hydroxylase: COQ7.
- 2-Polyprenyl-3-methyl-5-hydroxy-6-methoxy-1,4-benzoquinone <=> Ubiquinone. 2-Polyprenyl-3-methyl-5-hydroxy-6-methoxy-1,4-benzoquinone + S-Adenosyl-L-methionine <=> Ubiquinone + S-Adenosyl-L-homocysteine (R08781, EC 2.1.1.64). Catalysed by polyprenyldihydroxybenzoate methyltransferase / 3-demethylubiquinol 3-O-methyltransferase: COQ3.
- 2-Polyprenyl-3-methyl-6-methoxy-1,4-benzoquinone <=> 2-Polyprenyl-3-methyl-5-hydroxy-6-methoxy-1,4-benzoquinone. 2-Polyprenyl-3-methyl-6-methoxy-1,4-benzoquinone + NADH + Oxygen <=> 2-Polyprenyl-3-methyl-5-hydroxy-6-methoxy-1,4-benzoquinone + NAD+ + H2O (R13408, EC 1.14.13.253). Catalysed by 3-demethoxyubiquinone 3-hydroxylase (NADH): COQ7.
- D-Fructose 6-phosphate <=> D-Fructose 1,6-bisphosphate. ATP + D-Fructose 6-phosphate <=> ADP + D-Fructose 1,6-bisphosphate (R00756, EC 2.7.1.11). Catalysed by 6-phosphofructokinase 1: PFKP (116938804), 116941058, 116945286, 116948704.
- D-Fructose 1,6-bisphosphate <=> Glycerone phosphate + D-Glyceraldehyde 3-phosphate (R01068, EC 4.1.2.13). Catalysed by fructose-bisphosphate aldolase, class I: 116939084, 116950104.
- D-Glyceraldehyde 3-phosphate <=> Glycerone phosphate (R01015, EC 5.3.1.1). Catalysed by triosephosphate isomerase (TIM): TPI1 (116950440).
- D-Glyceraldehyde 3-phosphate <=> 3-Phospho-D-glyceroyl phosphate. D-Glyceraldehyde 3-phosphate + Orthophosphate + NAD+ <=> 3-Phospho-D-glyceroyl phosphate + NADH + H+ (R01061, EC 1.2.1.12). Catalysed by glyceraldehyde 3-phosphate dehydrogenase (phosphorylating): 103091705, GAPDH (116937405).
- D-Glyceraldehyde 3-phosphate + D-Fructose 6-phosphate <=> D-Erythrose 4-phosphate + D-Xylulose 5-phosphate. D-Fructose 6-phosphate + D-Glyceraldehyde 3-phosphate <=> D-Erythrose 4-phosphate + D-Xylulose 5-phosphate (R01067, EC 2.2.1.1). Catalysed by transketolase: 116952388.
- D-Glyceraldehyde 3-phosphate + Sedoheptulose 7-phosphate <=> D-Xylulose 5-phosphate + D-Ribose 5-phosphate. Sedoheptulose 7-phosphate + D-Glyceraldehyde 3-phosphate <=> D-Ribose 5-phosphate + D-Xylulose 5-phosphate (R01641, EC 2.2.1.1). Catalysed by transketolase: 116952388.
- D-Ribose 5-phosphate <=> 5-Phospho-alpha-D-ribose 1-diphosphate. ATP + D-Ribose 5-phosphate <=> AMP + 5-Phospho-alpha-D-ribose 1-diphosphate (R01049, EC 2.7.6.1). Catalysed by ribose-phosphate pyrophosphokinase: 116958381.
- D-Ribose 5-phosphate <=> D-Ribulose 5-phosphate (R01056, EC 5.3.1.6). Catalysed by ribose 5-phosphate isomerase A: RPIA (116940707).
- D-Glyceraldehyde 3-phosphate + Sedoheptulose 7-phosphate <=> D-Erythrose 4-phosphate + D-Fructose 6-phosphate. Sedoheptulose 7-phosphate + D-Glyceraldehyde 3-phosphate <=> D-Erythrose 4-phosphate + D-Fructose 6-phosphate (R08575, EC 2.2.1.2). Catalysed by transaldolase: TALDO1 (116956459).
- D-Fructose 6-phosphate <=> D-Fructose 1,6-bisphosphate. D-Fructose 1,6-bisphosphate + H2O <=> D-Fructose 6-phosphate + Orthophosphate (R00762, EC 3.1.3.11). Catalysed by fructose-1,6-bisphosphatase I: 116942057, 116950831.
- L-2-Aminoadipate <=> 2-Oxoadipate. L-2-Aminoadipate + 2-Oxoglutarate <=> 2-Oxoadipate + L-Glutamate (R01939, EC 2.6.1.39). Catalysed by kynurenine/2-aminoadipate aminotransferase: AADAT (116954598).
- 2-Oxoadipate <=> Glutaryl-CoA. 2-Oxoadipate + CoA + NAD+ <=> Glutaryl-CoA + CO2 + NADH + H+ (R01933, EC 1.2.1.-). Catalysed by dihydrolipoyl dehydrogenase: DLD; 2-oxoglutarate dehydrogenase E2 component (dihydrolipoamide succinyltransferase): DLST; 2-oxoadipate dehydrogenase E1 component: DHTKD1 (116942487).
- Glutaryl-CoA <=> Crotonoyl-CoA. Glutaryl-CoA + Electron-transferring flavoprotein <=> Crotonoyl-CoA + Reduced electron-transferring flavoprotein + CO2 (R02488, EC 1.3.8.6). Catalysed by glutaryl-CoA dehydrogenase: GCDH (116951945).
- L-2-Aminoadipate 6-semialdehyde <=> N6-(L-1,3-Dicarboxypropyl)-L-lysine. N6-(L-1,3-Dicarboxypropyl)-L-lysine + NAD+ + H2O <=> L-Glutamate + L-2-Aminoadipate 6-semialdehyde + NADH + H+ (R02313, EC 1.5.1.9). Catalysed by alpha-aminoadipic semialdehyde synthase: AASS (116942293), 116942294.
- N6-(L-1,3-Dicarboxypropyl)-L-lysine <=> L-Lysine. N6-(L-1,3-Dicarboxypropyl)-L-lysine + NADP+ + H2O <=> L-Lysine + 2-Oxoglutarate + NADPH + H+ (R00716, EC 1.5.1.8). Catalysed by alpha-aminoadipic semialdehyde synthase: AASS, 116942294.
- L-2-Aminoadipate <=> L-2-Aminoadipate 6-semialdehyde. L-2-Aminoadipate 6-semialdehyde + NAD+ + H2O <=> L-2-Aminoadipate + NADH + H+ (R03102, EC 1.2.1.31). Catalysed by aldehyde dehydrogenase family 7 member A1: ALDH7A1.
- L-2-Aminoadipate <=> L-2-Aminoadipate 6-semialdehyde. L-2-Aminoadipate 6-semialdehyde + NADP+ + H2O <=> L-2-Aminoadipate + NADPH + H+ (R03103, EC 1.2.1.31). Catalysed by aldehyde dehydrogenase family 7 member A1: ALDH7A1.
- Cephalosporin C <=> (7R)-7-(5-Carboxy-5-oxopentanoyl)aminocephalosporinate. Cephalosporin C + H2O + Oxygen <=> (7R)-7-(5-Carboxy-5-oxopentanoyl)aminocephalosporinate + Ammonia + Hydrogen peroxide (R07400, EC 1.4.3.3). Catalysed by D-amino-acid oxidase: DAO (116939110).
- S-Adenosyl-L-methionine <=> S-Adenosylmethioninamine. S-Adenosyl-L-methionine + H+ <=> S-Adenosylmethioninamine + CO2 (R00178, EC 4.1.1.50). Catalysed by S-adenosylmethionine decarboxylase: AMD1 (116956582).
- L-Arginine <=> Urea + L-Ornithine. L-Arginine + H2O <=> L-Ornithine + Urea (R00551, EC 3.5.3.1). Catalysed by arginase: 116939460, 116947952.
- L-Arginine <=> L-Citrulline. 2 L-Arginine + 4 Oxygen + 3 NADPH + 3 H+ <=> 2 Nitric oxide + 2 L-Citrulline + 3 NADP+ + 4 H2O (R00557, EC 1.14.13.39). Catalysed by nitric-oxide synthase, brain: 116939115, 116950297, 116950298.
- Propanoyl-CoA <=> (S)-Methylmalonyl-CoA. ATP + Propanoyl-CoA + HCO3- <=> ADP + Orthophosphate + (S)-Methylmalonyl-CoA (R01859, EC 6.4.1.3). Catalysed by propionyl-CoA carboxylase alpha subunit: PCCA (116944609); propionyl-CoA carboxylase beta subunit: PCCB (116956766).
- Isocitrate <=> 2-Oxoglutarate. Isocitrate + NAD+ <=> 2-Oxoglutarate + CO2 + NADH + H+ (R00709, EC 1.1.1.41). Catalysed by isocitrate dehydrogenase (NAD+): IDH3A (116941947), IDH3G (116952228), 116954978, IDH3B (116957707).
- Isocitrate <=> Oxalosuccinate. Isocitrate + NADP+ <=> Oxalosuccinate + NADPH + H+ (R01899, EC 1.1.1.42). Catalysed by isocitrate dehydrogenase: IDH1 (116943974), IDH2 (116954977).
- Oxalosuccinate <=> 2-Oxoglutarate. Oxalosuccinate <=> 2-Oxoglutarate + CO2 (R00268, EC 1.1.1.42). Catalysed by isocitrate dehydrogenase: IDH1, IDH2.
- (S)-Malate <=> Fumarate. (S)-Malate <=> Fumarate + H2O (R01082, EC 4.2.1.2). Catalysed by fumarate hydratase, class II: FH (116947849).
- D-Glucose 1-phosphate <=> alpha-D-Glucose 6-phosphate (R00959, EC 5.4.2.2). Catalysed by phosphoglucomutase: PGM1 (116951862); phosphoglucomutase / phosphopentomutase: PGM2 (116942977).
- alpha-D-Glucose 6-phosphate <=> beta-D-Glucose 6-phosphate (R02739, EC 5.3.1.9). Catalysed by glucose-6-phosphate isomerase: 116945967, 116957842.
- beta-D-Glucose 6-phosphate <=> D-Glucono-1,5-lactone 6-phosphate. beta-D-Glucose 6-phosphate + NADP+ <=> D-Glucono-1,5-lactone 6-phosphate + NADPH + H+ (R02736, EC 1.1.1.363, 1.1.1.49). Catalysed by glucose-6-phosphate 1-dehydrogenase: G6PD (116951151); hexose-6-phosphate dehydrogenase: 116950559.
- D-Glucono-1,5-lactone 6-phosphate <=> 6-Phospho-D-gluconate. D-Glucono-1,5-lactone 6-phosphate + H2O <=> 6-Phospho-D-gluconate (R02035, EC 3.1.1.31). Catalysed by 6-phosphogluconolactonase: PGLS (116945037); hexose-6-phosphate dehydrogenase: 116950559.
- beta-D-Glucose 6-phosphate <=> D-Glucono-1,5-lactone 6-phosphate. beta-D-Glucose 6-phosphate + NAD+ <=> D-Glucono-1,5-lactone 6-phosphate + NADH + H+ (R10907, EC 1.1.1.363). Catalysed by glucose-6-phosphate 1-dehydrogenase: G6PD.
- alpha-D-Glucose 6-phosphate <=> beta-D-Fructose 6-phosphate (R02740, EC 5.3.1.9). Catalysed by glucose-6-phosphate isomerase: 116945967, 116957842.
- alpha-D-Glucose 6-phosphate <=> D-Fructose 6-phosphate (R13199, EC 5.3.1.9). Catalysed by glucose-6-phosphate isomerase: 116945967, 116957842.
- D-Glucose 1-phosphate <=> D-Glucose 6-phosphate (R08639, EC 5.4.2.2). Catalysed by phosphoglucomutase: PGM1.
- D-Glucose 6-phosphate <=> D-Glucose. ATP + D-Glucose <=> ADP + D-Glucose 6-phosphate (R00299, EC 2.7.1.1, 2.7.1.2). Catalysed by hexokinase: 116936811, 116940736, 116944686; glucokinase: GCK (116940633).
- D-Glucono-1,5-lactone <=> D-Gluconic acid. D-Glucono-1,5-lactone + H2O <=> D-Gluconic acid (R01519, EC 3.1.1.17). Catalysed by gluconolactonase: RGN (116955676).
- D-Gluconic acid <=> 6-Phospho-D-gluconate. ATP + D-Gluconic acid <=> ADP + 6-Phospho-D-gluconate (R01737, EC 2.7.1.12). Catalysed by gluconokinase: IDNK (116941993).
- D-Glucose 6-phosphate <=> D-Glucose. D-Glucose 6-phosphate + H2O <=> D-Glucose + Orthophosphate (R00303, EC 3.1.3.9). Catalysed by glucose-6-phosphatase: 116947076, 116949542, G6PC1 (116954788).
- D-Glucose 6-phosphate <=> D-Fructose 6-phosphate (R00771, EC 5.3.1.9). Catalysed by glucose-6-phosphate isomerase: 116945967, 116957842.
- D-Glucose 6-phosphate <=> 1D-myo-Inositol 3-phosphate (R07324, EC 5.5.1.4). Catalysed by myo-inositol-1-phosphate synthase: ISYNA1 (116940241).
- 1D-myo-Inositol 3-phosphate <=> myo-Inositol. 1D-myo-Inositol 3-phosphate + H2O <=> myo-Inositol + Orthophosphate (R01187, EC 3.1.3.25). Catalysed by myo-inositol-1(or 4)-monophosphatase: 116952030.
- Starch <=> D-Glucose 1-phosphate. Starch + Orthophosphate <=> Amylose + D-Glucose 1-phosphate (R02111, EC 2.4.1.1). Catalysed by glycogen phosphorylase: 116939620, 116947734, PYGL (116948344); glycogen debranching enzyme: AGL (116938634).
- Starch <=> Maltose + Dextrin. Starch <=> Dextrin + Maltose (R02112, EC 3.2.1.1). Catalysed by alpha-amylase: 116948882.
- Maltodextrin <=> Maltose. Maltodextrin + H2O <=> Maltose (R11262, EC 3.2.1.1). Catalysed by alpha-amylase: 116948882.
- Succinate <=> Succinyl-CoA. GTP + Succinate + CoA <=> GDP + Orthophosphate + Succinyl-CoA (R00432, EC 6.2.1.4). Catalysed by succinyl-CoA synthetase alpha subunit: SUCLG1 (116940642); succinyl-CoA synthetase beta subunit: SUCLG2 (116952275), SUCLA2 (116956239).
- Succinate <=> Succinyl-CoA. ITP + Succinate + CoA <=> IDP + Orthophosphate + Succinyl-CoA (R00727, EC 6.2.1.4). Catalysed by succinyl-CoA synthetase alpha subunit: SUCLG1; succinyl-CoA synthetase beta subunit: SUCLG2, SUCLA2.
- Succinate <=> Fumarate. Quinone + Succinate <=> Hydroquinone + Fumarate (R02164, EC 1.3.5.1). Catalysed by succinate dehydrogenase (ubiquinone) flavoprotein subunit: SDHA (116948731); succinate dehydrogenase (ubiquinone) cytochrome b560 subunit: SDHC (116951547); succinate dehydrogenase (ubiquinone) membrane anchor subunit: SDHD (116955267).
- L-Threonine <=> Glycine. L-Threonine <=> Glycine + Acetaldehyde (R00751, EC 4.1.2.48). Catalysed by threonine aldolase: 116949665.
- L-Threonine <=> 2-Oxobutanoate. L-Threonine <=> 2-Oxobutanoate + Ammonia (R00996, EC 4.3.1.19). Catalysed by threonine dehydratase: 116940398; L-serine/L-threonine ammonia-lyase: SDS, 116942990.
- Fe-coproporphyrin III <=> Coproporphyrin III. Fe-coproporphyrin III + 2 H+ <=> Coproporphyrin III + Fe2+ (R11329, EC 4.99.1.9). Catalysed by protoporphyrin/coproporphyrin ferrochelatase: FECH.
- Aminofructose 6-phosphate <=> Iminoerythrose 4-phosphate. Aminofructose 6-phosphate + D-Ribose 5-phosphate <=> Iminoerythrose 4-phosphate + Sedoheptulose 7-phosphate (R06590, EC 2.2.1.1). Catalysed by transketolase: 116952388.
- AMP <=> ADP. ADP + H2O <=> AMP + Orthophosphate (R00122, EC 3.6.1.5). Catalysed by apyrase: 116940713, 116941361.
- AMP <=> ADP. ATP + AMP <=> 2 ADP (R00127, EC 2.7.4.3). Catalysed by adenylate kinase: AK7 (116939780), 116944829, AK2 (116945102), 116945880, 116953095, AK8 (116955372); adenylate kinase: AK6 (116939675); adenylate/nucleoside-diphosphate kinase: AK9.
- AMP <=> IMP. AMP + H2O <=> IMP + Ammonia (R00181, EC 3.5.4.6). Catalysed by AMP deaminase: 116942254, AMPD1 (116945463), 116950066.
- IMP <=> 1-(5'-Phosphoribosyl)-5-formamido-4-imidazolecarboxamide. IMP + H2O <=> 1-(5'-Phosphoribosyl)-5-formamido-4-imidazolecarboxamide (R01127, EC 3.5.4.10). Catalysed by phosphoribosylaminoimidazolecarboxamide formyltransferase / IMP cyclohydrolase: ATIC (116948733).
- IMP <=> Xanthosine 5'-phosphate. IMP + NAD+ + H2O <=> Xanthosine 5'-phosphate + NADH + H+ (R01130, EC 1.1.1.205). Catalysed by IMP dehydrogenase: 116947556, 116952322.
- Xanthosine 5'-phosphate <=> Xanthine. Xanthosine 5'-phosphate + Diphosphate <=> Xanthine + 5-Phospho-alpha-D-ribose 1-diphosphate (R02142, EC 2.4.2.8). Catalysed by hypoxanthine phosphoribosyltransferase: HPRT1 (103091678).
- Xanthosine 5'-phosphate <=> Xanthosine. Xanthosine 5'-phosphate + H2O <=> Xanthosine + Orthophosphate (R02719, EC 3.1.3.5). Catalysed by 5'-nucleotidase: 116939569, 116940516, 116941344, NT5C1A (116947667).
- Xanthosine <=> Xanthine. Xanthosine + Orthophosphate <=> Xanthine + alpha-D-Ribose 1-phosphate (R02297, EC 2.4.2.1). Catalysed by purine-nucleoside phosphorylase: PNP (116945770), 116957105.
- AMP <=> ADP. Nucleoside triphosphate + AMP <=> NDP + ADP (R00333, EC 2.7.4.10). Catalysed by nucleoside-triphosphate--adenylate kinase: AK3 (116943502), 116951923.
- L-Asparagine <=> L-Aspartate. L-Asparagine + H2O <=> L-Aspartate + Ammonia (R00485, EC 3.5.1.1). Catalysed by L-asparaginase / beta-aspartyl-peptidase: 116946496, ASRGL1 (116957793).
- Sulfate <=> Adenylyl sulfate. ATP + Sulfate <=> Diphosphate + Adenylyl sulfate (R00529, EC 2.7.7.4). Catalysed by 3'-phosphoadenosine 5'-phosphosulfate synthase: 116956905.
- N-Acetylornithine <=> L-Ornithine. N-Acetylornithine + H2O <=> Acetate + L-Ornithine (R00669, EC 3.5.1.14). Catalysed by aminoacylase: ACY1 (116949455).
- (S)-Lactate <=> Pyruvate. (S)-Lactate + NAD+ <=> Pyruvate + NADH + H+ (R00703, EC 1.1.1.27). Catalysed by L-lactate dehydrogenase: 103091776, 116958578.
- Ethanol <=> Acetaldehyde. Ethanol + NADP+ <=> Acetaldehyde + NADPH + H+ (R00746, EC 1.1.1.2). Catalysed by alcohol dehydrogenase (NADP+): AKR1A1 (116948962).
- Ethanol <=> Acetaldehyde. Ethanol + NAD+ <=> Acetaldehyde + NADH + H+ (R00754, EC 1.1.1.1). Catalysed by S-(hydroxymethyl)glutathione dehydrogenase / alcohol dehydrogenase: ADH5 (116950976).
- 5-Phosphoribosylamine <=> 5-Phospho-alpha-D-ribose 1-diphosphate. 5-Phosphoribosylamine + Diphosphate + L-Glutamate <=> L-Glutamine + 5-Phospho-alpha-D-ribose 1-diphosphate + H2O (R01072, EC 2.4.2.14). Catalysed by amidophosphoribosyltransferase: PPAT (116943018).
- L-Leucine <=> 4-Methyl-2-oxopentanoate. L-Leucine + 2-Oxoglutarate <=> 4-Methyl-2-oxopentanoate + L-Glutamate (R01090, EC 2.6.1.42). Catalysed by branched-chain amino acid aminotransferase: 116944439.
- Butanoyl-CoA <=> Crotonoyl-CoA. Butanoyl-CoA + FAD <=> FADH2 + Crotonoyl-CoA (R01175, EC 1.3.3.6, 1.3.8.1, 1.3.8.7). Catalysed by acyl-CoA oxidase: ACOX3, ACOX1; butyryl-CoA dehydrogenase: ACADS (116939091); acyl-CoA dehydrogenase: ACADM (116938951); short-chain 2-methylacyl-CoA dehydrogenase: ACADSB (116941436).
- alpha-D-Glucose <=> beta-D-Glucose (R01602, EC 5.1.3.3). Catalysed by aldose 1-epimerase: GALM (116953830).
- beta-D-Glucose <=> beta-D-Glucose 6-phosphate. ATP + beta-D-Glucose <=> ADP + beta-D-Glucose 6-phosphate (R01600, EC 2.7.1.1, 2.7.1.2). Catalysed by hexokinase: 116936811, 116940736, 116944686; glucokinase: GCK.
- beta-D-Glucose <=> beta-D-Glucose 6-phosphate. beta-D-Glucose + ADP <=> beta-D-Glucose 6-phosphate + AMP (R09086, EC 2.7.1.147). Catalysed by ADP-dependent glucokinase: 116947784, ADPGK (116950425).
- alpha-D-Glucose <=> alpha-D-Glucose 6-phosphate. ATP + alpha-D-Glucose <=> ADP + alpha-D-Glucose 6-phosphate (R01786, EC 2.7.1.1, 2.7.1.2). Catalysed by hexokinase: 116936811, 116940736, 116944686; glucokinase: GCK.
- (S)-3-Hydroxybutanoyl-CoA <=> Acetoacetyl-CoA. (S)-3-Hydroxybutanoyl-CoA + NAD+ <=> Acetoacetyl-CoA + NADH + H+ (R01975, EC 1.1.1.35). Catalysed by 3-hydroxyacyl-CoA dehydrogenase: HADH (116950984).
- 2-Hexaprenyl-3-methyl-5-hydroxy-6-methoxy-1,4-benzoquinone <=> Ubiquinone-6. 2-Hexaprenyl-3-methyl-5-hydroxy-6-methoxy-1,4-benzoquinone + S-Adenosyl-L-methionine <=> Ubiquinone-6 + S-Adenosyl-L-homocysteine (R02175, EC 2.1.1.64). Catalysed by polyprenyldihydroxybenzoate methyltransferase / 3-demethylubiquinol 3-O-methyltransferase: COQ3.
- Bilirubin <=> Bilirubin beta-diglucuronide. 2 UDP-glucuronate + Bilirubin <=> 2 UDP + Bilirubin beta-diglucuronide (R02389, EC 2.4.1.17). Catalysed by glucuronosyltransferase: 116944298, 116948781, 116948796, 116948803, 116957477, 116957478, 116957488.
- Bilirubin beta-diglucuronide <=> D-Urobilinogen. Bilirubin beta-diglucuronide + 2 H2O + 3 Reduced acceptor <=> D-Urobilinogen + 2 D-Glucuronate + 3 Acceptor (R04979, EC 3.2.1.31). Catalysed by beta-glucuronidase: GUSB (116939184).
- Bilirubin <=> Biliverdin. Bilirubin + NAD+ <=> Biliverdin + NADH + H+ (R02391, EC 1.3.1.24). Catalysed by biliverdin reductase: BLVRA (116945062); biliverdin reductase / flavin reductase: BLVRB (116953899).
- Bilirubin <=> Biliverdin. Bilirubin + NADP+ <=> Biliverdin + NADPH + H+ (R02393, EC 1.3.1.24). Catalysed by biliverdin reductase: BLVRA; biliverdin reductase / flavin reductase: BLVRB.
- Long-chain acyl-CoA <=> Long-chain fatty acid. Long-chain acyl-CoA + H2O <=> Long-chain fatty acid + CoA (R09450, EC 3.1.2.2). Catalysed by acyl-coenzyme A thioesterase THEM4: 116943050; acyl-coenzyme A thioesterase 7: ACOT7 (116950453).
- Long-chain acyl-CoA <=> Long-chain alcohol. Long-chain acyl-CoA + 2 NADPH + 2 H+ <=> Long-chain alcohol + 2 NADP+ + CoA (R10104, EC 1.2.1.84). Catalysed by alcohol-forming fatty acyl-CoA reductase: 116939949.
- (S)-3-Hydroxybutanoyl-CoA <=> Crotonoyl-CoA. (S)-3-Hydroxybutanoyl-CoA <=> Crotonoyl-CoA + H2O (R03026, EC 4.2.1.17). Catalysed by enoyl-CoA hydratase: ECHS1 (116947469); enoyl-CoA hydratase / long-chain 3-hydroxyacyl-CoA dehydrogenase: HADHA (116945153).
- (S)-2-Methylbutanoyl-CoA <=> 2-Methylbut-2-enoyl-CoA. (S)-2-Methylbutanoyl-CoA + Acceptor <=> 2-Methylbut-2-enoyl-CoA + Reduced acceptor (R03172, EC 1.3.8.1, 1.3.8.5, 1.3.8.7). Catalysed by butyryl-CoA dehydrogenase: ACADS; acyl-CoA dehydrogenase: ACADM; short-chain 2-methylacyl-CoA dehydrogenase: ACADSB.
- Links (S)-2-Methylbutanoyl-CoA and CoA. (S)-2-Methylbutanoyl-CoA + Enzyme N6-(dihydrolipoyl)lysine <=> CoA + [Dihydrolipoyllysine-residue (2-methylpropanoyl)transferase] S-(2-methylbutanoyl)dihydrolipoyllysine (R03174, EC 2.3.1.168). Catalysed by 2-oxoisovalerate dehydrogenase E2 component (dihydrolipoyl transacylase): DBT (116936968).
- Lathosterol <=> 5alpha-Cholest-8-en-3beta-ol (R03353, EC 5.3.3.5). Catalysed by cholestenol Delta-isomerase: EBP.
- Calcidiol <=> Vitamin D3. Calcidiol + [Oxidized NADPH---hemoprotein reductase] + H2O <=> Vitamin D3 + [Reduced NADPH---hemoprotein reductase] + Oxygen (R03611, EC 1.14.14.24). Catalysed by vitamin D 25-hydroxylase: 116945652.
- 5-Phosphoribosylamine <=> 5'-Phosphoribosylglycinamide. ATP + 5-Phosphoribosylamine + Glycine <=> ADP + Orthophosphate + 5'-Phosphoribosylglycinamide (R04144, EC 6.3.4.13). Catalysed by phosphoribosylamine--glycine ligase / phosphoribosylglycinamide formyltransferase / phosphoribosylformylglycinamidine cyclo-ligase: GART (116956021).
- 5'-Phosphoribosylglycinamide <=> 5'-Phosphoribosyl-N-formylglycinamide. 10-Formyltetrahydrofolate + 5'-Phosphoribosylglycinamide <=> Tetrahydrofolate + 5'-Phosphoribosyl-N-formylglycinamide (R04325, EC 2.1.2.2). Catalysed by phosphoribosylamine--glycine ligase / phosphoribosylglycinamide formyltransferase / phosphoribosylformylglycinamidine cyclo-ligase: GART.
- 5'-Phosphoribosyl-N-formylglycinamide <=> 2-(Formamido)-N1-(5'-phosphoribosyl)acetamidine. ATP + 5'-Phosphoribosyl-N-formylglycinamide + L-Glutamine + H2O <=> ADP + Orthophosphate + 2-(Formamido)-N1-(5'-phosphoribosyl)acetamidine + L-Glutamate (R04463, EC 6.3.5.3). Catalysed by phosphoribosylformylglycinamidine synthase: PFAS (116955767).
- 2-(Formamido)-N1-(5'-phosphoribosyl)acetamidine <=> Aminoimidazole ribotide. ATP + 2-(Formamido)-N1-(5'-phosphoribosyl)acetamidine <=> ADP + Orthophosphate + Aminoimidazole ribotide (R04208, EC 6.3.3.1). Catalysed by phosphoribosylamine--glycine ligase / phosphoribosylglycinamide formyltransferase / phosphoribosylformylglycinamidine cyclo-ligase: GART.
- 1-(5-Phospho-D-ribosyl)-5-amino-4-imidazolecarboxylate <=> Aminoimidazole ribotide. 1-(5-Phospho-D-ribosyl)-5-amino-4-imidazolecarboxylate <=> Aminoimidazole ribotide + CO2 (R04209, EC 4.1.1.21). Catalysed by phosphoribosylaminoimidazole carboxylase / phosphoribosylaminoimidazole-succinocarboxamide synthase: PAICS (116943019).
- 1-(5-Phospho-D-ribosyl)-5-amino-4-imidazolecarboxylate <=> 1-(5'-Phosphoribosyl)-5-amino-4-(N-succinocarboxamide)-imidazole. ATP + 1-(5-Phospho-D-ribosyl)-5-amino-4-imidazolecarboxylate + L-Aspartate <=> ADP + Orthophosphate + 1-(5'-Phosphoribosyl)-5-amino-4-(N-succinocarboxamide)-imidazole (R04591, EC 6.3.2.6). Catalysed by phosphoribosylaminoimidazole carboxylase / phosphoribosylaminoimidazole-succinocarboxamide synthase: PAICS.
- 1-(5'-Phosphoribosyl)-5-amino-4-(N-succinocarboxamide)-imidazole <=> 1-(5'-Phosphoribosyl)-5-amino-4-imidazolecarboxamide. 1-(5'-Phosphoribosyl)-5-amino-4-(N-succinocarboxamide)-imidazole <=> Fumarate + 1-(5'-Phosphoribosyl)-5-amino-4-imidazolecarboxamide (R04559, EC 4.3.2.2). Catalysed by adenylosuccinate lyase: ADSL (116956470).
- 1-(5'-Phosphoribosyl)-5-amino-4-imidazolecarboxamide <=> 1-(5'-Phosphoribosyl)-5-formamido-4-imidazolecarboxamide. 10-Formyltetrahydrofolate + 1-(5'-Phosphoribosyl)-5-amino-4-imidazolecarboxamide <=> Tetrahydrofolate + 1-(5'-Phosphoribosyl)-5-formamido-4-imidazolecarboxamide (R04560, EC 2.1.2.3). Catalysed by phosphoribosylaminoimidazolecarboxamide formyltransferase / IMP cyclohydrolase: ATIC.
- (2S,3S)-3-Hydroxy-2-methylbutanoyl-CoA <=> 2-Methylacetoacetyl-CoA. (2S,3S)-3-Hydroxy-2-methylbutanoyl-CoA + NAD+ <=> 2-Methylacetoacetyl-CoA + NADH + H+ (R04203, EC 1.1.1.178, 1.1.1.35). Catalysed by 3-hydroxyacyl-CoA dehydrogenase: HADH; 3-hydroxyacyl-CoA dehydrogenase / 3-hydroxy-2-methylbutyryl-CoA dehydrogenase: HSD17B10 (116952231).
- (2S,3S)-3-Hydroxy-2-methylbutanoyl-CoA <=> 2-Methylbut-2-enoyl-CoA. (2S,3S)-3-Hydroxy-2-methylbutanoyl-CoA <=> 2-Methylbut-2-enoyl-CoA + H2O (R04204, EC 4.2.1.17). Catalysed by enoyl-CoA hydratase: ECHS1; enoyl-CoA hydratase / long-chain 3-hydroxyacyl-CoA dehydrogenase: HADHA.
- Lathosterol <=> 7-Dehydrocholesterol. Lathosterol + 2 Ferrocytochrome b5 + Oxygen + 2 H+ <=> 7-Dehydrocholesterol + 2 Ferricytochrome b5 + 2 H2O (R07215, EC 1.14.19.20). Catalysed by Delta7-sterol 5-desaturase: SC5D.
- 1,7-Dimethylxanthine <=> 1,7-Dimethyluric acid. 1,7-Dimethylxanthine + Oxygen + H2O <=> 1,7-Dimethyluric acid + Hydrogen peroxide (R07977, EC 1.17.3.2). Catalysed by xanthine dehydrogenase/oxidase: XDH (116947936), 116953590.
- alpha-D-Glucose <=> alpha-D-Glucose 6-phosphate. alpha-D-Glucose + ADP <=> alpha-D-Glucose 6-phosphate + AMP (R09085, EC 2.7.1.147). Catalysed by ADP-dependent glucokinase: 116947784, ADPGK.
- Very-long-chain (3R)-3-hydroxyacyl-CoA <=> Very-long-chain 3-oxoacyl-CoA. Very-long-chain (3R)-3-hydroxyacyl-CoA + NADP+ <=> Very-long-chain 3-oxoacyl-CoA + NADPH + H+ (R10826, EC 1.1.1.330). Catalysed by 17beta-estradiol 17-dehydrogenase / very-long-chain 3-oxoacyl-CoA reductase: HSD17B12 (116940037).
- Very-long-chain (3R)-3-hydroxyacyl-CoA <=> Very-long-chain trans-2,3-dehydroacyl-CoA. Very-long-chain (3R)-3-hydroxyacyl-CoA <=> Very-long-chain trans-2,3-dehydroacyl-CoA + H2O (R10827, EC 4.2.1.134). Catalysed by very-long-chain (3R)-3-hydroxyacyl-CoA dehydratase: 116939423, 116948549, HACD3 (116954985).
- Very-long-chain trans-2,3-dehydroacyl-CoA <=> Very-long-chain acyl-CoA. Very-long-chain acyl-CoA + NADP+ <=> Very-long-chain trans-2,3-dehydroacyl-CoA + NADPH + H+ (R10828, EC 1.3.1.93). Catalysed by very-long-chain enoyl-CoA reductase: TECR (116938392), 116943443, 116951879.
- UDP-glucose <=> D-Glucose 1-phosphate. UDP-glucose + H2O <=> UMP + D-Glucose 1-phosphate (R00287, EC 3.6.1.9). Catalysed by ectonucleotide pyrophosphatase/phosphodiesterase family member 1/3: 116953651.
- UDP-glucose <=> D-Glucose 1-phosphate. UTP + D-Glucose 1-phosphate <=> Diphosphate + UDP-glucose (R00289, EC 2.7.7.9). Catalysed by UTP--glucose-1-phosphate uridylyltransferase: 116947883, UGP2 (116953835).
- UDP-glucose <=> Amylose. UDP-glucose + Amylose <=> UDP + Amylose (R00292, EC 2.4.1.11). Catalysed by glycogen synthase: GYS2 (116939894), GYS1 (116958700); glycogenin: GYG1 (116957177).
- D-Fructose <=> D-Fructose 6-phosphate. ATP + D-Fructose <=> ADP + D-Fructose 6-phosphate (R00760, EC 2.7.1.1). Catalysed by hexokinase: 116936811, 116940736, 116944686.
- Sucrose <=> D-Fructose. Sucrose + H2O <=> D-Fructose + D-Glucose (R00801, EC 3.2.1.20). Catalysed by alpha-glucosidase: 116949306, 116954896; maltase-glucoamylase: 116954442; lysosomal alpha-glucosidase: GAA (116956654).
- (S)-3-Methyl-2-oxopentanoic acid + Enzyme N6-(lipoyl)lysine <=> [Dihydrolipoyllysine-residue (2-methylpropanoyl)transferase] S-(2-methylbutanoyl)dihydrolipoyllysine + CO2 (R04225, EC 1.2.4.4). Catalysed by 2-oxoisovalerate dehydrogenase E1 component subunit alpha: BCKDHA (116947305); 2-oxoisovalerate dehydrogenase E1 component subunit beta: BCKDHB (116952946).
- Episterol + 2 Ferrocytochrome b5 + Oxygen + 2 H+ <=> 5,7,24(28)-Ergostatrienol + 2 Ferricytochrome b5 + 2 H2O (R07505). Catalysed by Delta7-sterol 5-desaturase: SC5D.
- Enzyme N6-(dihydrolipoyl)lysine + NAD+ <=> Enzyme N6-(lipoyl)lysine + NADH + H+ (R07618, EC 1.8.1.4). Catalysed by dihydrolipoyl dehydrogenase: DLD.

Other genes on the map:
- BPNT2 (116942578): Golgi-resident adenosine 3',5'-bisphosphate 3'-phosphatase [K15759; EC 3.1.3.7]

Modules complete in this genome:
- C10-C20 isoprenoid biosynthesis, non-plant eukaryotes (M00367)
